AGORA2 Anaerococcus prevotii DSM 20548, a genome-scale metabolic model of Anaerococcus prevotii DSM 20548: subsystems with one or two reactions

Tryptophan metabolism
1. Acetyl Coenzyme A C-Acetyltransferase (ACACT1r), EC 2.3.1.9
   2 Acetyl-CoA <=> Acetoacetyl-CoA + CoA  (cytosol)
   Genes: g.2043.peg.633 or g.2043.peg.633

Lysine metabolism
1. Acetyl-L,L-diaminopimelate aminotransferase (ACEDIPIT), EC 2.6.1.-
   2-Oxoglutarate + N6-Acetyl-LL-2,6-diaminoheptanedioate <=> N Acetyl L 2 amino 6 oxopimelate + L-glutamate  (cytosol)
   Genes: 525919.6.1171.peg or 525919.6.329.peg
2. lysine decarboxylase (LYSDC), EC 4.1.1.18
   H+ + L-lysine => 1,5-Diaminopentane + CO2  (cytosol)
   Genes: g.2043.peg.375

Ubiquinone and other terpenoid-quinone biosynthesis
1. S-adenosylmethione:2-demthylmenaquinone methyltransferase (menaquinone 8) (AMMQT8r)
   2-Demethylmenaquinone 8 + S-Adenosyl-L-methionine <=> S-Adenosyl-L-homocysteine + H+ + Menaquinone 8  (cytosol)

Biotin metabolism
1. Biotinidase (Biotin) (BTND1), EC 3.5.1.12
   Biocytin + H2O => Biotin + L-lysine  (cytosol)
   Genes: g.2043.peg.115

Heme synthesis
1. Coproporphyrinogen Oxidase (O2 Required) (CPPPGO), EC 1.3.3.3
   Coproporphyrinogen III + 2 H+ + O2 => 2 CO2 + 2 H2O + Protoporphyrinogen IX  (cytosol)
   Genes: g.2043.peg.490 or g.2043.peg.979

Drug metabolism
1. Cytidine Deaminase (Gemcitabine) (DFDCYTDD)
   Gemcitabine + H2O + H+ => 2,2-Difluorodeoxyuridine + Ammonium  (cytosol)
   Genes: 525919.6.442.peg
2. Cytosine Deaminase (5-Fluorocytosine) (FCSND)
   5-Fluorocytosine + H2O + H+ => 5-Fluorouracil + Ammonium  (cytosol)
   Genes: 525919.6.1224.peg

Histidine metabolism
1. formimidoylglutamase (FGLU), EC 3.5.3.8
   N-Formimidoyl-L-glutamate + H2O + H+ => Formamide + L-glutamate  (cytosol)
   Genes: g.2043.peg.194
2. Imidazole Acetaldeyde Dehydrogenase (IMACTD), EC 1.2.1.3
   H2O + imidazole-4-acetaldehyde + NAD+ => 2 H+ + imidazol-4-ylacetate + NADH  (cytosol)
   Genes: g.2043.peg.1706 or g.2043.peg.851

Heparan sulfate degradation
1. B-galactosidase (Lactulose) (GALASE_LACTL)
   H2O + Lactulose => D-Fructose + D-Galactose  (cytosol)
   Genes: 525919.6.1720_12.peg

tRNA Charging
1. Glutamyl-tRNA synthetase (GLUTRS), EC 6.1.1.17
   ATP + L-glutamate + tRNA (Glu) => AMP + L-Glutamyl-tRNA(Glu) + Diphosphate  (cytosol)
   Genes: g.2043.peg.239

Biosynthesis of siderophore group nonribosomal peptides
1. isochorismatase (ICHORT), EC 3.3.2.1
   H2O + Isochorismate => 2,3-Dihydro-2,3-dihydroxybenzoate + Pyruvate  (cytosol)
   Genes: g.2043.peg.706

Squalene and cholesterol synthesis
1. Isopentenyl-Diphosphate D-Isomerase (IPDDI), EC 5.3.3.2
   Isopentenyl diphosphate <=> Dimethylallyl diphosphate  (cytosol)
   Genes: g.2043.peg.1100
2. Mevalonate Kinase (ATP) Cytosol (MEVK1c)
   ATP + (R)-mevalonate => (R)-5-phosphonatomevalonate(3-) + ADP + H+  (cytosol)
   Genes: g.2043.peg.1533

Phenylalanine metabolism
1. L-arogenate:2-oxoglutarate aminotransferase (LARGNAT), EC 2.6.1.57
   L-Arogenate + Oxaloacetate <=> L-aspartate + Prephenate  (cytosol)
   Genes: 525919.6.1615_21_16.peg or 525919.6.1615_21_16.peg
2. Phenylalanine Transaminase (PHETA1), EC 2.6.1.1, 2.6.1.42, 2.6.1.5, 2.6.1.57, 2.6.1.58, 2.6.1.9
   2-Oxoglutarate + L-phenylalanine <=> L-glutamate + keto-phenylpyruvate  (cytosol)
   Genes: 525919.6.1615_21_16.peg or 525919.6.1615_21_16.peg

Taurine and hypotaurine metabolism
1. 3-Sulfoalanine Carboxy-Lyase (LCYSTCBOXL), EC 4.1.1.15, 4.1.1.29
   L-cysteate(1-) + H+ => CO2 + Taurine  (cytosol)
   Genes: g.2043.peg.375

Oxidative phosphorylation
1. Inorganic Diphosphatase (PPA), EC 3.6.1.1
   H2O + Diphosphate => H+ + 2 phosphate  (cytosol)
   Genes: g.2043.peg.1050

Miscellaneous
1. Peroxidase (Multiple Substrates) (PRDX), EC 1.11.1.21, 1.11.1.6, 1.11.1.7
   Hydrogen peroxide + methanol => formaldehyde + 2 H2O  (cytosol)
   Genes: g.2043.peg.1049

Vitamin A metabolism
1. Retinol Dehydrogenase (All-Trans) (RDH1), EC 1.1.1.1, 1.1.1.105
   NAD+ + All-trans-Retinol <=> H+ + NADH + All-trans-Retinal  (cytosol)
   Genes: g.2043.peg.616

Selenoamino acid metabolism
1. Se-Adenosylselenohomocysteine Hydrolase (SEAHCYSHYD), EC 3.3.1.1
   H2O + Se-Adenosylselenohomocysteine => Adenosine + Selenohomocysteine  (cytosol)
   Genes: g.2043.peg.706
2. Selenophosphate Synthase (SELNPS), EC 2.7.9.3
   ATP + H2O + Selenide => AMP + phosphate + Selenophosphate  (cytosol)
   Genes: g.2043.peg.1355

ROS detoxification
1. hydrogen peroxide reductase (thioredoxin) (THIORDXi), EC 1.11.1.7
   Hydrogen peroxide + Reduced thioredoxin => 2 H2O + Oxidized thioredoxin  (cytosol)
   Genes: g.2043.peg.422
2. Hydrogen-Peroxide:Hydrogen-Peroxide Oxidoreductase Ec:1.11.1.6 (r0010)
   2 Hydrogen peroxide => 2 H2O + O2  (cytosol)
   Genes: g.2043.peg.1049 or g.2043.peg.1049

Others
1. Peptide-methionine thioredoxin-disulfide S-oxidoreductase (TRDOXOX)
   H2O + Peptide-L-methionine + Oxidized thioredoxin <=> Peptide-L-methionine (R)-S-oxide + Reduced thioredoxin  (cytosol)
   Genes: g.2043.peg.153

Sulfur metabolism
1. Thioredoxin reductase (EC 1.8.1.9) (TRDRr)
   H+ + NADPH + Oxidized thioredoxin <=> NADP+ + Reduced thioredoxin  (cytosol)
   Genes: g.2043.peg.1506 or g.2043.peg.973
2. Thiosulfate thiol sulfurtransferase (TSULST)
   2 Reduced glutathione + thiosulfate(2-) <=> Oxidized glutathione + Hydrogen sulfide + Sulfite  (cytosol)
   Genes: g.2043.peg.66 or g.2043.peg.1311 or g.2043.peg.1639

Unassigned
1. ATP:(R)-Glycerate 3-Phosphotransferase Ec:2.7.1.31 (r0339)
   ATP + D-glycerate => 3-Phospho-D-glycerate + ADP + H+  (cytosol)
   Genes: g.2043.peg.224 or g.2043.peg.1331

Bile acid synthesis
1. Alcohol Dehydrogenase Bile Acid Biosynthesis (r0739)
   NAD+ + 5beta-cholestane-3alpha,7alpha,26-triol <=> H+ + NADH + 3alpha,7alpha-dihydroxy-5beta-cholestan-26-al  (cytosol)
   Genes: g.2043.peg.616